One subsystem of Path2Models BMID000000142103, a genome-scale metabolic model of Pasteurella multocida subsp. multocida str. 3480: 36 reactions and 34 genes.
The model assigns no subsystems; reactions are grouped by the KEGG pathway of their KEGG reaction, so a group may be only a fragment of its pathway. Arrows are two-way because the pipeline did not curate directions.

1. D-mannose 6-phosphate 1,6-phosphomutase, EC 5.4.2.8
   alpha-D-mannose 1-phosphate(2-) <=> D-mannopyranose 6-phosphate(2-)  (intracellular)
   Genes: NT08PM_0146

2. Protein-N(pai)-phosphohistidine:sugar N(pai)-phosphotransferase, EC 2.7.1.69
   2 H(+) + D-mannopyranose 6-phosphate(2-) + Protein histidine <=> D-mannopyranose + Protein N(pi)-phospho-L-histidine  (intracellular)
   Genes: NT08PM_0426 or NT08PM_0427 or NT08PM_0428

3. Protein-N(pai)-phosphohistidine:sugar N(pai)-phosphotransferase, EC 2.7.1.69
   2 H(+) + alpha-D-glucose 6-phosphate(2-) + Protein histidine <=> D-glucopyranose + Protein N(pi)-phospho-L-histidine  (intracellular)
   Genes: NT08PM_0362 or NT08PM_1637

4. Protein-N(pai)-phosphohistidine:sugar N(pai)-phosphotransferase, EC 2.7.1.69
   2 H(+) + N-acetyl-beta-muramate 6-phosphate + Protein histidine <=> N-acetylmuramate + Protein N(pi)-phospho-L-histidine  (intracellular)
   Genes: NT08PM_0362 or NT08PM_1910

5. Protein-N(pai)-phosphohistidine:sugar N(pai)-phosphotransferase, EC 2.7.1.69
   2 H(+) + N-acetyl-D-glucosamine 6-phosphate + Protein histidine <=> N-acetyl-D-glucosamine + Protein N(pi)-phospho-L-histidine  (intracellular)
   Genes: NT08PM_0382

6. chitobiose N-acetylglucosaminohydrolase, EC 3.2.1.52
   N,N'-diacetylchitobiose + H2O <=> 2 N-acetyl-D-glucosamine  (intracellular)
   Genes: NT08PM_1270

7. ATP:D-mannose 6-phosphotransferase, EC 2.7.1.1, 2.7.1.7
   H(+) + D-mannopyranose 6-phosphate(2-) + ADP <=> D-mannopyranose + ATP  (intracellular)
   Genes: NT08PM_0426 or NT08PM_0427 or NT08PM_0428

8. D-mannose-6-phosphate aldose-ketose-isomerase, EC 5.3.1.8
   beta-D-fructofuranose 6-phosphate(2-) <=> D-mannopyranose 6-phosphate(2-)  (intracellular)
   Genes: NT08PM_0431

9. UDP-glucose 4-epimerase, EC 5.1.3.2
   UDP-D-glucose(2-) <=> UDP-alpha-D-galactose  (intracellular)
   Genes: NT08PM_1041

10. UDP-glucose:alpha-D-galactose-1-phosphate uridylyltransferase, EC 2.7.7.12
   alpha-D-galactose 1-phosphate(2-) + UDP-D-glucose(2-) <=> alpha-D-glucose 1-phosphate(2-) + UDP-alpha-D-galactose  (intracellular)
   Genes: NT08PM_0190

11. UTP:alpha-D-glucose-1-phosphate uridylyltransferase, EC 2.7.7.9
   H(+) + diphosphate(3-) + UDP-D-glucose(2-) <=> H(+) + UTP (3-) + alpha-D-glucose 1-phosphate(2-)  (intracellular)
   Genes: NT08PM_2176

12. ATP:alpha-D-glucose-1-phosphate adenylyltransferase, EC 2.7.7.27
   H(+) + ATP + alpha-D-glucose 1-phosphate(2-) <=> diphosphate(3-) + ADP-D-glucose  (intracellular)
   Genes: NT08PM_0757

13. UTP:N-acetyl-alpha-D-glucosamine-1-phosphate uridylyltransferase, EC 2.7.7.23
   H(+) + diphosphate(3-) + UDP-N-acetyl-alpha-D-glucosamine(2-) <=> H(+) + UTP (3-) + N-acetyl-alpha-D-glucosamine 1-phosphate(2-)  (intracellular)
   Genes: NT08PM_1589

14. Acetyl-CoA:D-glucosamine-1-phosphate N-acetyltransferase, EC 2.3.1.157
   H(+) + CoA + N-acetyl-alpha-D-glucosamine 1-phosphate(2-) <=> acetyl-CoA(4-) + alpha-D-glucosamine 1-phosphate(1-)  (intracellular)
   Genes: NT08PM_1589

15. acetyl-CoA:D-glucosamine-6-phosphate N-acetyltransferase, EC 2.3.1.4
   H(+) + CoA + N-acetyl-D-glucosamine 6-phosphate <=> acetyl-CoA(4-) + 2-ammonio-2-deoxy-D-glucopyranose 6-phosphate(1-)  (intracellular)
   Genes: NT08PM_0384

16. L-glutamine:D-fructose-6-phosphate isomerase (deaminating), EC 2.6.1.16
   L-glutamine zwitterion + beta-D-fructofuranose 6-phosphate(2-) <=> 2-ammonio-2-deoxy-D-glucopyranose 6-phosphate(1-) + L-glutamate  (intracellular)
   Genes: NT08PM_2085 or NT08PM_0237 or NT08PM_0383

17. D-glucosamine-6-phosphate aminohydrolase (ketol isomerizing), EC 3.5.99.6
   H2O + 2-ammonio-2-deoxy-D-glucopyranose 6-phosphate(1-) <=> NH4(+) + beta-D-fructofuranose 6-phosphate(2-)  (intracellular)
   Genes: NT08PM_0383 or NT08PM_0237 or NT08PM_2085

18. alpha-D-Glucose 6-phosphate ketol-isomerase, EC 5.3.1.9
   beta-D-fructofuranose 6-phosphate(2-) <=> alpha-D-glucose 6-phosphate(2-)  (intracellular)
   Genes: NT08PM_0898

19. ATP:D-fructose 6-phosphotransferase, EC 2.7.1.1, 2.7.1.4
   H(+) + ADP + beta-D-fructofuranose 6-phosphate(2-) <=> beta-D-fructofuranose + ATP  (intracellular)
   Genes: NT08PM_1545 or NT08PM_1686

20. N-Acetyl-D-glucosamine-6-phosphate amidohydrolase, EC 3.5.1.25
   H2O + N-acetyl-D-glucosamine 6-phosphate <=> acetate + 2-ammonio-2-deoxy-D-glucopyranose 6-phosphate(1-)  (intracellular)
   Genes: NT08PM_0384

21. D-Glucosamine 1-phosphate 1,6-phosphomutase, EC 5.4.2.10, 5.4.2.2
   alpha-D-glucosamine 1-phosphate(1-) <=> 2-ammonio-2-deoxy-D-glucopyranose 6-phosphate(1-)  (intracellular)
   Genes: NT08PM_0875

22. UTP:alpha-D-galactose-1-phosphate uridylyltransferase, EC 2.7.7.10
   H(+) + diphosphate(3-) + UDP-alpha-D-galactose <=> H(+) + UTP (3-) + alpha-D-galactose 1-phosphate(2-)  (intracellular)
   Genes: NT08PM_0190

23. ATP:D-galactose 1-phosphotransferase, EC 2.7.1.6
   H(+) + alpha-D-galactose 1-phosphate(2-) + ADP <=> ATP + D-galactopyranose  (intracellular)
   Genes: NT08PM_0191

24. CTP:N-acetylneuraminate cytidylyltransferase, EC 2.7.7.43
   H(+) + diphosphate(3-) + CMP-N-acetyl-beta-neuraminate <=> N-acetylneuraminate + CTP(3-)  (intracellular)
   Genes: NT08PM_1145

25. D-Mannitol:NAD+ 2-oxidoreductase, EC 4.1.3.3
   pyruvate + N-acetyl-alpha-D-mannosamine <=> N-acetylneuraminate  (intracellular)
   Genes: NT08PM_2052

26. CTP:N-glycoloylneuraminate cytidylyltransferase, EC 2.7.7.43
   H(+) + diphosphate(3-) + CMP-N-glycoloyl-beta-neuraminate(2-) <=> N-glycoloylneuraminate + CTP(3-)  (intracellular)
   Genes: NT08PM_1145

27. UDP-N-acetyl-D-glucosamine 2-epimerase, EC 3.2.1.-, 3.2.1.183, 5.1.3.14
   H2O + UDP-N-acetyl-alpha-D-glucosamine(2-) <=> H(+) + UDP + N-acetyl-alpha-D-mannosamine  (intracellular)
   Genes: NT08PM_0218

28. ATP:N-acyl-D-mannosamine 6-phosphotransferase, EC 2.7.1.59, 2.7.1.60
   H(+) + N-acetyl-D-mannosamine-6-phosphate + ADP <=> ATP + N-acetyl-alpha-D-mannosamine  (intracellular)
   Genes: NT08PM_2049

29. UDP-N-acetyl-D-glucosamine 2-epimerase, EC 5.1.3.14
   UDP-N-acetyl-alpha-D-glucosamine(2-) <=> UDP-N-acetyl-alpha-D-mannosamine  (intracellular)
   Genes: NT08PM_0218

30. Phosphoenolpyruvate:UDP-N-acetyl-D-glucosamine 1-carboxyvinyl-transferase, EC 2.5.1.7
   UDP-N-acetyl-alpha-D-glucosamine(2-) + phosphoenolpyruvate <=> UDP-N-acetyl-3-O-(1-carboxylatovinyl)-alpha-D-glucosamine + phosphate  (intracellular)
   Genes: NT08PM_1152

31. UDP-N-acetylmuramate:NADP+ oxidoreductase, EC 1.1.1.158
   H(+) + NADH(2-) + UDP-N-acetyl-3-O-(1-carboxylatovinyl)-alpha-D-glucosamine <=> UDP-N-acetyl-alpha-D-muramate + NAD(+)  (intracellular)
   Genes: NT08PM_1925

32. UDP-glucose:NAD+ 6-oxidoreductase, EC 1.1.1.22
   H2O + UDP-D-glucose(2-) + 2 NAD(+) <=> 3 H(+) + 2 NADH(2-) + UDP-alpha-D-glucuronate(3-)  (intracellular)
   Genes: NT08PM_0487

33. R06894, EC 1.1.1.-
   H2O + 2 NAD(+) + UDP-N-acetyl-alpha-D-galactosamine <=> 2 H(+) + H(+) + 2 NADH(2-) + UDP-N-2-acetamido-2-deoxy-alpha-D-glucuronate  (intracellular)
   Genes: NT08PM_0224

34. UDP-N-acetylmuramate:NADP+ oxidoreductase, EC 1.1.1.158
   H(+) + UDP-N-acetyl-3-O-(1-carboxylatovinyl)-alpha-D-glucosamine + NADPH <=> NADP(+) + UDP-N-acetyl-alpha-D-muramate  (intracellular)
   Genes: NT08PM_1925

35. N-Acetyl-D-glucosamine 6-phosphate 2-epimerase, EC 5.1.3.9
   N-acetyl-D-glucosamine 6-phosphate <=> N-acetyl-D-mannosamine-6-phosphate  (intracellular)
   Genes: NT08PM_2048

36. N-acetylmuramate 6-phosphate hydro-lyase (N-acetyl-D-glucosamine 6-phosphate forming), EC 4.2.1.126
   (R)-lactate + N-acetyl-D-glucosamine 6-phosphate <=> N-acetyl-beta-muramate 6-phosphate + H2O  (intracellular)
   Genes: NT08PM_1911

Subsystem: Amino sugar and nucleotide sugar metabolism